Pathway: O-Antigen nucleotide sugar biosynthesis - Escherichia coli KO11FL
KEGG pathway ekf00541
Organism: Escherichia coli KO11FL (Prokaryotes > Bacteria > Enterobacteria > Escherichia)
Projected from a reference pathway through KEGG orthologs, so not all of it need apply to this organism.
Class: Metabolism > Glycan biosynthesis and metabolism

Und-P-alpha-L-Ara4N biosynthesis, UDP-Glc => UDP-L-Ara4FN => Und-P-alpha-L-Ara4N (module M00761, complete in this genome):
Step 1: UDP-glucose => UDP-glucuronate. UDP-glucose + H2O + 2 NAD+ <=> UDP-glucuronate + 2 NADH + 2 H+ (R00286, EC 1.1.1.22). Catalysed by UDPglucose 6-dehydrogenase: ugd (KO11_12655).
Step 2: UDP-glucuronate => UDP-L-Ara4O. UDP-glucuronate + NAD+ <=> UDP-L-Ara4O + CO2 + NADH + H+ (R07658, EC 1.1.1.305). Catalysed by UDP-4-amino-4-deoxy-L-arabinose formyltransferase / UDP-glucuronic acid dehydrogenase (UDP-4-keto-hexauronic acid decarboxylating): arnA (KO11_11410).
Step 3: UDP-L-Ara4O => UDP-L-Ara4N. UDP-L-Ara4O + L-Glutamate <=> UDP-L-Ara4N + 2-Oxoglutarate (R07659, EC 2.6.1.87). Catalysed by UDP-4-amino-4-deoxy-L-arabinose-oxoglutarate aminotransferase: arnB (KO11_11420).
Step 4: UDP-L-Ara4N => UDP-L-Ara4FN. 10-Formyltetrahydrofolate + UDP-L-Ara4N <=> Tetrahydrofolate + UDP-L-Ara4FN (R07660, EC 2.1.2.13). Catalysed by UDP-4-amino-4-deoxy-L-arabinose formyltransferase / UDP-glucuronic acid dehydrogenase (UDP-4-keto-hexauronic acid decarboxylating): arnA.
Step 5: UDP-L-Ara4FN => Undecaprenyl phosphate alpha-L-Ara4FN. UDP-L-Ara4FN + di-trans,poly-cis-Undecaprenyl phosphate <=> Undecaprenyl phosphate alpha-L-Ara4FN + UDP (R07661, EC 2.4.2.53). Catalysed by undecaprenyl-phosphate 4-deoxy-4-formamido-L-arabinose transferase: arnC (KO11_11415).
Step 6: Undecaprenyl phosphate alpha-L-Ara4FN => Undecaprenyl phosphate alpha-L-Ara4N. Undecaprenyl phosphate alpha-L-Ara4FN + H2O <=> Undecaprenyl phosphate alpha-L-Ara4N + Formate (R07662, EC 3.5.1.-). Catalysed by undecaprenyl phosphate-alpha-L-ara4FN deformylase: arnD (KO11_11405).

ADP-LDmanHep biosynthesis, sedoheptulose-7P => ADP-LDmanHep (module M00064, complete in this genome):
Step 1: Sedoheptulose 7-phosphate <=> D-glycero-beta-D-manno-Heptose 7-phosphate (R05645, EC 5.3.1.28). Catalysed by D-sedoheptulose 7-phosphate isomerase: lpcA (KO11_01165).
Step 2: D-glycero-beta-D-manno-Heptose 7-phosphate => D-glycero-beta-D-manno-Heptose 1,7-bisphosphate. ATP + D-glycero-beta-D-manno-Heptose 7-phosphate <=> ADP + D-glycero-beta-D-manno-Heptose 1,7-bisphosphate (R05646, EC 2.7.1.167). Catalysed by D-beta-D-heptose 7-phosphate kinase / D-beta-D-heptose 1-phosphate adenosyltransferase: rfaE (KO11_07455).
Step 3: D-glycero-beta-D-manno-Heptose 1,7-bisphosphate => D-glycero-beta-D-manno-Heptose 1-phosphate. D-glycero-beta-D-manno-Heptose 1,7-bisphosphate + H2O <=> D-glycero-beta-D-manno-Heptose 1-phosphate + Orthophosphate (R05647, EC 3.1.3.82). Catalysed by D-glycero-D-manno-heptose 1,7-bisphosphate phosphatase: gmhB (KO11_00975).
Step 4: D-glycero-beta-D-manno-Heptose 1-phosphate => ADP-D-glycero-beta-D-manno-heptose. ATP + D-glycero-beta-D-manno-Heptose 1-phosphate <=> Diphosphate + ADP-D-glycero-beta-D-manno-heptose (R05644, EC 2.7.7.70). Catalysed by D-beta-D-heptose 7-phosphate kinase / D-beta-D-heptose 1-phosphate adenosyltransferase: rfaE.
Step 5: ADP-D-glycero-beta-D-manno-heptose <=> ADP-L-glycero-beta-D-manno-heptose (R05176, EC 5.1.3.20). Catalysed by ADP-L-glycero-D-manno-heptose 6-epimerase: rfaD (KO11_04595).

CMP-KDO biosynthesis, ribulose-5P => CMP-KDO (module M00063, complete in this genome):
Step 1: D-Ribulose 5-phosphate <=> D-Arabinose 5-phosphate. D-Arabinose 5-phosphate <=> D-Ribulose 5-phosphate (R01530, EC 5.3.1.13). Catalysed by arabinose-5-phosphate isomerase: kdsD (KO11_06685).
Step 2: D-Arabinose 5-phosphate => 3-Deoxy-D-manno-octulosonate 8-phosphate. 3-Deoxy-D-manno-octulosonate 8-phosphate + Orthophosphate <=> Phosphoenolpyruvate + D-Arabinose 5-phosphate + H2O (R03254, EC 2.5.1.55). Catalysed by 2-dehydro-3-deoxyphosphooctonate aldolase (KDO 8-P synthase): kdsA (KO11_16745).
Step 3: 3-Deoxy-D-manno-octulosonate 8-phosphate => 3-Deoxy-D-manno-octulosonate. 3-Deoxy-D-manno-octulosonate 8-phosphate + H2O <=> 3-Deoxy-D-manno-octulosonate + Orthophosphate (R03350, EC 3.1.3.45). Catalysed by 3-deoxy-D-manno-octulosonate 8-phosphate phosphatase (KDO 8-P phosphatase): kdsC (KO11_06680).
Step 4: 3-Deoxy-D-manno-octulosonate => CMP-3-deoxy-D-manno-octulosonate. CTP + 3-Deoxy-D-manno-octulosonate <=> Diphosphate + CMP-3-deoxy-D-manno-octulosonate (R03351, EC 2.7.7.38). Catalysed by 3-deoxy-manno-octulosonate cytidylyltransferase (CMP-KDO synthetase): kdsB (KO11_18140).

dTDP-D-Fuc4NAc biosynthesis, Glc-1P => dTDP-D-Fuc4NAc (module M01025, complete in this genome):
Step 1: D-Glucose 1-phosphate => dTDP-glucose. dTTP + D-Glucose 1-phosphate <=> Diphosphate + dTDP-glucose (R02328, EC 2.7.7.24). Catalysed by glucose-1-phosphate thymidylyltransferase: rffH (KO11_03955).
Step 2: dTDP-glucose => dTDP-4-oxo-6-deoxy-D-glucose. dTDP-glucose <=> dTDP-4-oxo-6-deoxy-D-glucose + H2O (R06513, EC 4.2.1.46). Catalysed by dTDP-glucose 4,6-dehydratase: rffG (KO11_03950).
Step 3: dTDP-4-oxo-6-deoxy-D-glucose => dTDP-4-amino-4,6-dideoxy-D-galactose. dTDP-4-amino-4,6-dideoxy-D-galactose + 2-Oxoglutarate <=> dTDP-4-oxo-6-deoxy-D-glucose + L-Glutamate (R04438, EC 2.6.1.59). Catalysed by dTDP-4-amino-4,6-dideoxygalactose transaminase: rffA (KO11_03965).
Step 4: dTDP-4-amino-4,6-dideoxy-D-galactose => dTDP-4-acetamido-4,6-dideoxy-alpha-D-galactose. Acetyl-CoA + dTDP-4-amino-4,6-dideoxy-D-galactose <=> CoA + dTDP-4-acetamido-4,6-dideoxy-alpha-D-galactose (R10142, EC 2.3.1.210). Catalysed by dTDP-4-amino-4,6-dideoxy-D-galactose acyltransferase: rffC (KO11_03960).

GDP-L-Fuc biosynthesis, GDP-Man => GDP-L-Fuc (module M01016, complete in this genome):
Step 1: GDP-mannose => GDP-4-dehydro-6-deoxy-D-mannose. GDP-mannose <=> GDP-4-dehydro-6-deoxy-D-mannose + H2O (R00888, EC 4.2.1.47). Catalysed by GDPmannose 4,6-dehydratase: gmd (KO11_12545).
Step 2: GDP-4-dehydro-6-deoxy-D-mannose => GDP-L-fucose. GDP-L-fucose + NADP+ <=> GDP-4-dehydro-6-deoxy-D-mannose + NADPH + H+ (R05692, EC 1.1.1.271). Catalysed by GDP-L-fucose synthase: fcl (KO11_12550).

UDP-ManNAcA biosynthesis, UDP-GlcNAc => UDP-ManNAcA (module M01014, complete in this genome):
Step 1: UDP-N-acetyl-alpha-D-glucosamine <=> UDP-N-acetyl-D-mannosamine (R00420, EC 5.1.3.14). Catalysed by UDP-N-acetylglucosamine 2-epimerase (non-hydrolysing): rffE (KO11_03940).
Step 2: UDP-N-acetyl-D-mannosamine => UDP-N-acetyl-D-mannosaminouronate. UDP-N-acetyl-D-mannosamine + 2 NAD+ + H2O <=> UDP-N-acetyl-D-mannosaminouronate + 2 NADH + 2 H+ (R03317, EC 1.1.1.336). Catalysed by UDP-N-acetyl-D-mannosaminuronic acid dehydrogenase: rffD (KO11_03945).

GDP-DDmanHep biosynthesis, sedoheptulose-7P => GDP-DDmanHep (module M01028, partly present):
Step 1: Sedoheptulose 7-phosphate <=> D-glycero-alpha-D-manno-Heptose 7-phosphate (R09769, EC 5.3.1.28). Catalysed by D-sedoheptulose 7-phosphate isomerase: lpcA.
Step 2: D-glycero-alpha-D-manno-Heptose 7-phosphate => D-glycero-alpha-D-manno-Heptose 1,7-bisphosphate. Reaction R09770. No gene is listed for this step.
Step 3: D-glycero-alpha-D-manno-Heptose 1,7-bisphosphate => D-glycero-alpha-D-manno-Heptose 1-phosphate. D-glycero-alpha-D-manno-Heptose 1,7-bisphosphate + H2O <=> D-glycero-alpha-D-manno-Heptose 1-phosphate + Orthophosphate (R09771, EC 3.1.3.83). Catalysed by D-glycero-D-manno-heptose 1,7-bisphosphate phosphatase: gmhB.
Step 4: D-glycero-alpha-D-manno-Heptose 1-phosphate => GDP-D-glycero-alpha-D-manno-heptose. Reaction R09772. No gene is listed for this step.

Further reactions:
N-Acetyl-D-mannosamine => N-Acetyl-D-mannosamine 6-phosphate. ATP + N-Acetyl-D-mannosamine <=> ADP + N-Acetyl-D-mannosamine 6-phosphate (R02705, EC 2.7.1.60). Catalysed by N-acylmannosamine kinase: nanK (KO11_06590).
D-Mannose 1-phosphate <=> GDP-mannose. GTP + D-Mannose 1-phosphate <=> Diphosphate + GDP-mannose (R00885, EC 2.7.7.13). Catalysed by mannose-1-phosphate guanylyltransferase: cpsB (KO11_12565), manC (KO11_12640).
N-Acetylneuraminate => N-Acetyl-D-mannosamine. N-Acetylneuraminate <=> N-Acetyl-D-mannosamine + Pyruvate (R01811, EC 4.1.3.3). Catalysed by N-acetylneuraminate lyase: nanA (KO11_06575).
D-Glucose 1-phosphate <=> UDP-glucose. UTP + D-Glucose 1-phosphate <=> Diphosphate + UDP-glucose (R00289, EC 2.7.7.9). Catalysed by UTP--glucose-1-phosphate uridylyltransferase: galF (KO11_12600), galU (KO11_16635).
N-Acetyl-alpha-D-glucosamine 1-phosphate => UDP-N-acetyl-alpha-D-glucosamine. UTP + N-Acetyl-alpha-D-glucosamine 1-phosphate <=> Diphosphate + UDP-N-acetyl-alpha-D-glucosamine (R00416, EC 2.7.7.23). Catalysed by bifunctional UDP-N-acetylglucosamine pyrophosphorylase / glucosamine-1-phosphate N-acetyltransferase: glmU (KO11_03715).

Compounds on the reference map, across all species:
UDP-glucose; UDP-N-acetyl-alpha-D-glucosamine; GDP-mannose; D-Glucose 1-phosphate; CMP-N-acetylneuraminate; UDP-glucuronate; D-Ribulose 5-phosphate; UDP-N-acetyl-D-galactosamine; N-Acetylneuraminate; D-Mannose 6-phosphate; GDP-L-fucose; CDP-glucose; D-Mannose 1-phosphate; N-Acetyl-D-mannosamine; dTDP-4-dehydro-beta-L-rhamnose; dTDP-glucose; Ferricytochrome b5; Ferrocytochrome b5; D-Arabinose 5-phosphate; UDP-N-acetyl-D-mannosamine; 3-Deoxy-D-manno-octulosonate; CDP-4-dehydro-6-deoxy-D-glucose; GDP-4-dehydro-6-deoxy-D-mannose; CDP-abequose; UDP-L-rhamnose; UDP-L-iduronate; GDP-6-deoxy-D-talose; GDP-6-deoxy-D-mannose; dTDP-6-deoxy-beta-L-talose; dTDP-L-rhamnose; N-Glycoloyl-neuraminate; CDP-3,6-dideoxy-D-glucose; CDP-3,6-dideoxy-D-mannose; CMP-N-glycoloylneuraminate; UDP-4-dehydro-6-deoxy-D-glucose; CMP-3-deoxy-D-manno-octulosonate; N-Acetyl-D-mannosamine 6-phosphate; dTDP-4-amino-4,6-dideoxy-D-glucose; CDP-4-dehydro-3,6-dideoxy-D-glucose; dTDP-4-amino-4,6-dideoxy-D-galactose; 3-Deoxy-D-manno-octulosonate 8-phosphate; N-Acetyl-alpha-D-glucosamine 1-phosphate; UDP-N-acetyl-2-amino-2-deoxy-D-glucuronate; UDP-2-acetamido-4-dehydro-2,6-dideoxyglucose; UDP-2-acetamido-4-amino-2,4,6-trideoxy-alpha-D-glucose; Sedoheptulose 7-phosphate; dTDP-4-acetamido-4,6-dideoxy-D-glucose; UDP-N-acetyl-D-mannosaminouronate; N-Acetylneuraminate 9-phosphate; ADP-D-glycero-beta-D-manno-heptose; ADP-L-glycero-beta-D-manno-heptose; dTDP-D-fucose; D-glycero-beta-D-manno-Heptose 7-phosphate; D-glycero-beta-D-manno-Heptose 1-phosphate; D-glycero-beta-D-manno-Heptose 1,7-bisphosphate; dTDP-4-oxo-6-deoxy-D-glucose; dTDP-3-oxo-6-deoxy-D-glucose; dTDP-3-amino-3,6-dideoxy-D-glucose; UDP-N-acetyl-D-galactosaminuronic acid; UDP-L-Ara4N; UDP-L-Ara4FN; UDP-L-Ara4O; Undecaprenyl phosphate alpha-L-Ara4FN; Undecaprenyl phosphate alpha-L-Ara4N; CDP-4-dehydro-3,6-dideoxy-D-glucose epimer; CDP-ascarylose; UDP-4-keto-rhamnose; UDP-2,3-diacetamido-2,3-dideoxy-alpha-D-glucuronate; UDP-2,3-diacetamido-2,3-dideoxy-alpha-D-mannuronate; UDP-2-acetamido-2,6-dideoxy-beta-L-arabino-hexos-4-ulose; D-glycero-alpha-D-manno-Heptose 7-phosphate; D-glycero-alpha-D-manno-Heptose 1,7-bisphosphate; D-glycero-alpha-D-manno-Heptose 1-phosphate; GDP-D-glycero-alpha-D-manno-heptose; dTDP-3-amino-3,6-dideoxy-alpha-D-galactopyranose; dTDP-3-dehydro-6-deoxy-alpha-D-galactopyranose; UDP-4-amino-4,6-dideoxy-N-acetyl-beta-L-altrosamine; UDP-2,4-bis(acetamido)-2,4,6-trideoxy-beta-L-altropyranose; 2,4-Bis(acetamido)-2,4,6-trideoxy-beta-L-altropyranose; Pseudaminic acid; CMP-pseudaminic acid; dTDP-3-acetamido-3,6-dideoxy-alpha-D-galactopyranose; UDP-N,N'-diacetylbacillosamine; UDP-2-acetamido-3-amino-2,3-dideoxy-alpha-D-glucuronate; UDP-2-acetamido-2-deoxy-alpha-D-ribo-hex-3-uluronate; dTDP-4-acetamido-4,6-dideoxy-alpha-D-galactose; N,N'-Diacetyllegionaminate; CMP-N,N'-diacetyllegionaminate; 2,4-Diacetamido-2,4,6-trideoxy-D-mannopyranose; GDP-4-dehydro-3,6-dideoxy-alpha-D-mannose; GDP-beta-L-colitose; GDP-4-amino-4,6-dideoxy-alpha-D-mannose; GDP-4-acetamido-4,6-dideoxy-alpha-D-mannose; dTDP-alpha-D-fucofuranose; UDP-2-acetamido-2,6-dideoxy-beta-L-talose; UDP-2-acetamido-2,6-dideoxy-beta-L-lyxo-4-hexulose; UDP-N-acetyl-beta-L-fucosamine; 3-Deoxy-D-glycero-D-galacto-non-2-ulopyranosonate; 3-Deoxy-D-glycero-D-galacto-non-2-ulopyranosonate 9-phosphate; CMP-3-deoxy-D-glycero-D-galacto-non-2-ulopyranosonate; UDP-2-acetamido-2-deoxy-alpha-D-galacturonamide; UDP-2,3-dideoxy-2-acetamido-3-acetamidino-alpha-D-mannuronic acid; UDP-2-acetamido-4-(D-alanylamino)-2,4,6-trideoxy-alpha-D-glucopyranose; UDP-2-acetamido-4-(D-alanylamino)-2,4,6-trideoxy-alpha-D-mannopyranose; 2-Acetamido-4-(D-alanylamino)-2,4,6-trideoxy-D-mannopyranose; 5-N-Acetyl-7-N-(D-alanyl)-legionaminic acid; CMP-5-N-acetyl-7-N-(D-alanyl)-legionaminic acid; UDP-2,4-diacetamido-2,4,6-trideoxy-beta-L-idose; UDP-2,4-diacetamido-2,4,6-trideoxy-beta-L-gulose; 2,4-Diacetamido-2,4,6-trideoxy-beta-L-gulose; 5,7-Diacetamido-3,5,7,9-tetradeoxy-L-glycero-D-galacto-non-2-ulosonic acid; CMP-5,7-diacetamido-3,5,7,9-tetradeoxy-L-glycero-D-galacto-non-2-ulosonic acid; dTDP-3-acetamido-3,6-dideoxy-alpha-D-glucose; UDP-2-acetamido-2,6-dideoxy-alpha-D-galactose; UDP-2-acetamido-2,6-dideoxy-alpha-D-glucose; UDP-2,6-dideoxy-2-acetamidino-beta-L-galactose; UDP-4-amino-4,6-dideoxy-N-acetyl-beta-L-idosamine; GDP-N-formyl-alpha-D-perosamine; UDP-2-acetamido-4-amino-2,4,6-trideoxy-D-galactose; UDP-2-acetamido-2-deoxy-L-altruronic acid; UDP-N-acetyl-alpha-D-xylosamine; UDP-yelosamine

Modules complete in this genome:
CMP-KDO biosynthesis, ribulose-5P => CMP-KDO (M00063)
ADP-LDmanHep biosynthesis, sedoheptulose-7P => ADP-LDmanHep (M00064)
Und-P-alpha-L-Ara4N biosynthesis, UDP-Glc => UDP-L-Ara4FN => Und-P-alpha-L-Ara4N (M00761)
GDP-L-Fuc biosynthesis, GDP-Man => GDP-L-Fuc (M01016)
UDP-ManNAcA biosynthesis, UDP-GlcNAc => UDP-ManNAcA (M01014)
dTDP-D-Fuc4NAc biosynthesis, Glc-1P => dTDP-D-Fuc4NAc (M01025)

Related pathways:
Pentose phosphate pathway; Fructose and mannose metabolism; Amino sugar and nucleotide sugar metabolism; Lipopolysaccharide biosynthesis
